A KEGG organism pathway
Organism: Escherichia coli O145:H28 RM13516 (EHEC) (Prokaryotes > Bacteria > Enterobacteria > Escherichia)
Genes are placed on KEGG's reference pathway by orthology. The organism may not use every step.

[Reaction sequence 1]
Step 1: L-Glutamate => 4-Aminobutanoate. L-Glutamate <=> 4-Aminobutanoate + CO2 (R00261, EC 4.1.1.15). Catalysed by glutamate decarboxylase: gadA (ECRM13516_4305), gadB (ECRM13516_1857).
Step 2: 4-Aminobutanoate <=> Succinate semialdehyde. 4-Aminobutanoate + 2-Oxoglutarate <=> Succinate semialdehyde + L-Glutamate (R01648, EC 2.6.1.19). Catalysed by 4-aminobutyrate aminotransferase: goaG (ECRM13516_1693); 4-aminobutyrate aminotransferase / (S)-3-amino-2-methylpropionate transaminase / 5-aminovalerate transaminase: gapT (ECRM13516_3366).
Step 3: Succinate semialdehyde => Succinate. Succinate semialdehyde + NAD+ + H2O <=> Succinate + NADH + H+ (R00713, EC 1.2.1.16, 1.2.1.24). Catalysed by succinate-semialdehyde dehydrogenase / glutarate-semialdehyde dehydrogenase: gapD (ECRM13516_3365); succinate-semialdehyde dehydrogenase: yneI (ECRM13516_1891). Alternatively: Succinate semialdehyde + NADP+ + H2O <=> Succinate + NADPH + H+ (R00714, EC 1.2.1.16, 1.2.1.79). Catalysed by succinate-semialdehyde dehydrogenase / glutarate-semialdehyde dehydrogenase: gapD; succinate-semialdehyde dehydrogenase: yneI.

[Further reactions]
- L-Glutamate <=> Ammonia + 2-Oxoglutarate. L-Glutamate + NADP+ + H2O <=> 2-Oxoglutarate + Ammonia + NADPH + H+ (R00248, EC 1.4.1.13, 1.4.1.4). Catalysed by glutamate dehydrogenase (NADP+): gdhA (ECRM13516_2164); glutamate synthase (NADPH) large chain: gltB (ECRM13516_3975); glutamate synthase (NADPH) small chain: gltD (ECRM13516_3976).
- L-Glutamine + 2-Oxoglutarate => L-Glutamate. 2 L-Glutamate + NADP+ <=> L-Glutamine + 2-Oxoglutarate + NADPH + H+ (R00114, EC 1.4.1.13). Catalysed by glutamate synthase (NADPH) large chain: gltB; glutamate synthase (NADPH) small chain: gltD.
- L-Glutamate => L-Glutamine. ATP + L-Glutamate + Ammonia <=> ADP + Orthophosphate + L-Glutamine (R00253, EC 6.3.1.2). Catalysed by glutamine synthetase: glnA (ECRM13516_4723).
- L-Glutamine => Ammonia + L-Glutamate. L-Glutamine + H2O <=> L-Glutamate + Ammonia (R00256, EC 3.5.1.2, 6.3.5.5). Catalysed by glutaminase: yneH (ECRM13516_1890), ybaS (ECRM13516_0469); carbamoyl-phosphate synthase large subunit: carB (ECRM13516_0032); carbamoyl-phosphate synthase small subunit: carA (ECRM13516_0031).
- L-Glutamine => Carbamoyl phosphate. 2 ATP + L-Glutamine + HCO3- + H2O <=> 2 ADP + Orthophosphate + L-Glutamate + Carbamoyl phosphate (R00575, EC 6.3.5.5). Catalysed by carbamoyl-phosphate synthase large subunit: carB; carbamoyl-phosphate synthase small subunit: carA.
- 2-Oxoglutaramate => 2-Oxoglutarate. 2-Oxoglutaramate + H2O <=> 2-Oxoglutarate + Ammonia (R00269, EC 3.5.1.3). Catalysed by omega-amidase: ECRM13516_0230.
- L-Glutamine => D-Glucosamine 6-phosphate. L-Glutamine + D-Fructose 6-phosphate <=> L-Glutamate + D-Glucosamine 6-phosphate (R00768, EC 2.6.1.16). Catalysed by glutamine---fructose-6-phosphate transaminase (isomerizing): glmS (ECRM13516_4575).
- L-Glutamine => 5-Phosphoribosylamine. 5-Phosphoribosylamine + Diphosphate + L-Glutamate <=> L-Glutamine + 5-Phospho-alpha-D-ribose 1-diphosphate + H2O (R01072, EC 2.4.2.14). Catalysed by amidophosphoribosyltransferase: purF (ECRM13516_3013).
- (S)-1-Pyrroline-5-carboxylate <=> L-Glutamate. (S)-1-Pyrroline-5-carboxylate + NAD+ + 2 H2O <=> L-Glutamate + NADH + H+ (R00707, EC 1.2.1.88). Catalysed by RHH-type transcriptional regulator, proline utilization regulon repressor / proline dehydrogenase / delta 1-pyrroline-5-carboxylate dehydrogenase: putA (ECRM13516_1120).
- (S)-1-Pyrroline-5-carboxylate <=> L-Glutamate. (S)-1-Pyrroline-5-carboxylate + NADP+ + 2 H2O <=> L-Glutamate + NADPH + H+ (R00708, EC 1.2.1.88). Catalysed by RHH-type transcriptional regulator, proline utilization regulon repressor / proline dehydrogenase / delta 1-pyrroline-5-carboxylate dehydrogenase: putA.
- L-Alanine <=> Pyruvate. L-Alanine + 2-Oxoglutarate <=> Pyruvate + L-Glutamate (R00258, EC 2.6.1.2). Catalysed by alanine-synthesizing transaminase: ECRM13516_2990.
- 2-Oxosuccinamate => Oxaloacetate. 2-Oxosuccinamate + H2O <=> Oxaloacetate + Ammonia (R00348, EC 3.5.1.3). Catalysed by omega-amidase: ECRM13516_0230.
- L-Aspartate <=> Oxaloacetate. L-Aspartate + 2-Oxoglutarate <=> Oxaloacetate + L-Glutamate (R00355, EC 2.6.1.1). Catalysed by aspartate aminotransferase: aspC (ECRM13516_0968).
- L-Aspartate => Oxaloacetate. L-Aspartate + H2O + Oxygen <=> Oxaloacetate + Ammonia + Hydrogen peroxide (R00357, EC 1.4.3.16). Catalysed by L-aspartate oxidase: nadB (ECRM13516_3257).
- L-Aspartate => L-Asparagine. ATP + L-Aspartate + Ammonia <=> AMP + Diphosphate + L-Asparagine (R00483, EC 6.3.1.1). Catalysed by aspartate--ammonia ligase: asnA (ECRM13516_4591).
- L-Asparagine => L-Aspartate. L-Asparagine + H2O <=> L-Aspartate + Ammonia (R00485, EC 3.5.1.1). Catalysed by L-asparaginase: ansA (ECRM13516_2171), ansB (ECRM13516_3686); L-asparaginase / beta-aspartyl-peptidase: ECRM13516_0860.
- L-Aspartate => Fumarate. L-Aspartate <=> Fumarate + Ammonia (R00490, EC 4.3.1.1). Catalysed by aspartate ammonia-lyase: aspA (ECRM13516_5208).
- L-Aspartate <=> L-Asparagine. ATP + L-Aspartate + L-Glutamine + H2O <=> AMP + Diphosphate + L-Asparagine + L-Glutamate (R00578, EC 6.3.5.4). Catalysed by asparagine synthase (glutamine-hydrolysing): asnB (ECRM13516_0641).
- L-Aspartate => N6-(1,2-Dicarboxyethyl)-AMP. GTP + IMP + L-Aspartate <=> GDP + Orthophosphate + N6-(1,2-Dicarboxyethyl)-AMP (R01135, EC 6.3.4.4). Catalysed by adenylosuccinate synthase: purA (ECRM13516_5170).
- N6-(1,2-Dicarboxyethyl)-AMP => Fumarate. N6-(1,2-Dicarboxyethyl)-AMP <=> Fumarate + AMP (R01083, EC 4.3.2.2). Catalysed by adenylosuccinate lyase: purB (ECRM13516_1461).
- L-Aspartate => N-Carbamoyl-L-aspartate. Carbamoyl phosphate + L-Aspartate <=> Orthophosphate + N-Carbamoyl-L-aspartate (R01397, EC 2.1.3.2). Catalysed by aspartate carbamoyltransferase catalytic subunit: pyrB (ECRM13516_5102); aspartate carbamoyltransferase regulatory subunit: pyrI (ECRM13516_5103).
- L-Aspartate => N-(L-Arginino)succinate. ATP + L-Citrulline + L-Aspartate <=> AMP + Diphosphate + N-(L-Arginino)succinate (R01954, EC 6.3.4.5). Catalysed by argininosuccinate synthase: argG (ECRM13516_3935).
- N-(L-Arginino)succinate => Fumarate. N-(L-Arginino)succinate <=> Fumarate + L-Arginine (R01086, EC 4.3.2.1). Catalysed by argininosuccinate lyase: argH (ECRM13516_4814).

[Compounds on the reference map, across all species]
Ammonia; Pyruvate; L-Glutamate; 2-Oxoglutarate; Oxaloacetate; L-Alanine; Succinate; L-Aspartate; L-Glutamine; Fumarate; L-Asparagine; Citrate; Carbamoyl phosphate; Succinate semialdehyde; 4-Aminobutanoate; D-Glucosamine 6-phosphate; D-Aspartate; N-Carbamoyl-L-aspartate; 2-Oxoglutaramate; N-Acetyl-L-aspartate; 2-Oxosuccinamate; 5-Phosphoribosylamine; N-(L-Arginino)succinate; N6-(1,2-Dicarboxyethyl)-AMP; (S)-1-Pyrroline-5-carboxylate; N-Acetylaspartylglutamate; beta-Citryl-L-glutamate; N-Acetylaspartylglutamylglutamate

This pathway is Alanine, aspartate and glutamate metabolism - Escherichia coli O145:H28 RM13516 (EHEC).
KEGG pathway ecoh00250
Class: Metabolism > Amino acid metabolism

[Modules complete in this genome]
- GABA (gamma-Aminobutyrate) shunt (M00027)

[Related pathways]
- Glycolysis / Gluconeogenesis; Citrate cycle (TCA cycle); Arginine biosynthesis; Purine metabolism; Pyrimidine metabolism; Glycine, serine and threonine metabolism; Monobactam biosynthesis; Lysine biosynthesis; Arginine and proline metabolism; Histidine metabolism; beta-Alanine metabolism; Cyanoamino acid metabolism; D-Amino acid metabolism; Glutathione metabolism; Amino sugar and nucleotide sugar metabolism; Pyruvate metabolism; Glyoxylate and dicarboxylate metabolism; Butanoate metabolism; C5-Branched dibasic acid metabolism; Nicotinate and nicotinamide metabolism; Pantothenate and CoA biosynthesis; Porphyrin metabolism; Nitrogen metabolism
